Pathway: Biosynthesis of cofactors - Polynucleobacter duraquae
KEGG pathway pdq01240
Organism: Polynucleobacter duraquae (Prokaryotes > Bacteria > Betaproteobacteria > Polynucleobacter)
The steps and any description are KEGG's general ones. This genome's genes are matched to them by orthology.
Class: Pathway map

Heme biosynthesis, plants and bacteria, glutamate => heme (module M00121, complete in this genome):
(1) L-Glutamate => L-Glutamyl-tRNA(Glu). tRNA(Glu) + L-Glutamate + ATP <=> L-Glutamyl-tRNA(Glu) + Diphosphate + AMP (R05578, EC 6.1.1.17). Catalysed by glutamyl-tRNA synthetase: CL55_00010530.
(2) L-Glutamyl-tRNA(Glu) => (S)-4-Amino-5-oxopentanoate. L-Glutamyl-tRNA(Glu) + NADPH + H+ <=> (S)-4-Amino-5-oxopentanoate + tRNA(Glu) + NADP+ (R04109, EC 1.2.1.70). Catalysed by glutamyl-tRNA reductase: CL55_00001340, CL55_00013250.
(3) (S)-4-Amino-5-oxopentanoate => 5-Aminolevulinate. 5-Aminolevulinate <=> (S)-4-Amino-5-oxopentanoate (R02272, EC 5.4.3.8). Catalysed by glutamate-1-semialdehyde 2,1-aminomutase: CL55_00002440, CL55_00008670, CL55_00008760.
(4) 5-Aminolevulinate => Porphobilinogen. 2 5-Aminolevulinate <=> Porphobilinogen + 2 H2O (R00036, EC 4.2.1.24). Catalysed by porphobilinogen synthase: CL55_00000800.
(5) Porphobilinogen => Hydroxymethylbilane. 4 Porphobilinogen + H2O <=> Hydroxymethylbilane + 4 Ammonia (R00084, EC 2.5.1.61). Catalysed by hydroxymethylbilane synthase: CL55_00005640.
(6) Hydroxymethylbilane => Uroporphyrinogen III. Hydroxymethylbilane <=> Uroporphyrinogen III + H2O (R03165, EC 4.2.1.75). Catalysed by uroporphyrinogen-III synthase: CL55_00005650.
(7) Uroporphyrinogen III => Coproporphyrinogen III. Uroporphyrinogen III <=> Coproporphyrinogen III + 4 CO2 (R03197, EC 4.1.1.37). Catalysed by uroporphyrinogen decarboxylase: CL55_00000240.
(8) Coproporphyrinogen III => Protoporphyrinogen IX. Coproporphyrinogen III + Oxygen <=> Protoporphyrinogen IX + 2 CO2 + 2 H2O (R03220, EC 1.3.3.3). Catalysed by coproporphyrinogen III oxidase: CL55_00005310.
(9) Protoporphyrinogen IX => Protoporphyrin. Protoporphyrinogen IX + 3 Acceptor <=> Protoporphyrin + 3 Reduced acceptor (R12605, EC 1.3.99.-). Catalysed by protoporphyrinogen IX oxidase: CL55_00002410.
(10) Protoporphyrin => Heme. Protoporphyrin + Fe2+ <=> Heme + 2 H+ (R00310, EC 4.98.1.1). Catalysed by protoporphyrin/coproporphyrin ferrochelatase: CL55_00017560.

Tetrahydrofolate biosynthesis, GTP => THF (module M00126, complete in this genome):
(1) GTP => Formamidopyrimidine nucleoside triphosphate. GTP + H2O <=> Formamidopyrimidine nucleoside triphosphate (R00428, EC 3.5.4.16). Catalysed by GTP cyclohydrolase IA: CL55_00003040, CL55_00006090; GTP cyclohydrolase IB: CL55_00016980.
(2) Formamidopyrimidine nucleoside triphosphate => 2,5-Diaminopyrimidine nucleoside triphosphate. Formamidopyrimidine nucleoside triphosphate + H2O <=> 2,5-Diaminopyrimidine nucleoside triphosphate + Formate (R05046, EC 3.5.4.16). Catalysed by GTP cyclohydrolase IA: CL55_00003040, CL55_00006090; GTP cyclohydrolase IB: CL55_00016980.
(3) 2,5-Diaminopyrimidine nucleoside triphosphate <=> 2,5-Diamino-6-(5'-triphosphoryl-3',4'-trihydroxy-2'-oxopentyl)-amino-4-oxopyrimidine (R05048, EC 3.5.4.16). Catalysed by GTP cyclohydrolase IA: CL55_00003040, CL55_00006090; GTP cyclohydrolase IB: CL55_00016980.
(4) 2,5-Diamino-6-(5'-triphosphoryl-3',4'-trihydroxy-2'-oxopentyl)-amino-4-oxopyrimidine => 7,8-Dihydroneopterin 3'-triphosphate. 7,8-Dihydroneopterin 3'-triphosphate + H2O <=> 2,5-Diamino-6-(5'-triphosphoryl-3',4'-trihydroxy-2'-oxopentyl)-amino-4-oxopyrimidine (R04639, EC 3.5.4.16). Catalysed by GTP cyclohydrolase IA: CL55_00003040, CL55_00006090; GTP cyclohydrolase IB: CL55_00016980.
(5) 7,8-Dihydroneopterin 3'-triphosphate => Dihydroneopterin phosphate. 7,8-Dihydroneopterin 3'-triphosphate + H2O <=> Dihydroneopterin phosphate + Diphosphate (R04638, EC 3.6.1.67). Catalysed by dihydroneopterin triphosphate diphosphatase: CL55_00018760.
(6) Dihydroneopterin phosphate => 7,8-Dihydroneopterin. Reaction R04621. No gene is listed for this step.
  Alternative to steps 5-6: 7,8-Dihydroneopterin 3'-triphosphate => 7,8-Dihydroneopterin. 7,8-Dihydroneopterin 3'-triphosphate + 3 H2O <=> 7,8-Dihydroneopterin + 3 Orthophosphate (R04620, EC 3.1.3.1). Catalysed by alkaline phosphatase: CL55_00008040.
(7) 7,8-Dihydroneopterin => 6-(Hydroxymethyl)-7,8-dihydropterin. 7,8-Dihydroneopterin <=> Glycolaldehyde + 6-(Hydroxymethyl)-7,8-dihydropterin (R03504, EC 4.1.2.25). Catalysed by 7,8-dihydroneopterin aldolase/epimerase/oxygenase: CL55_00019790.
(8) 6-(Hydroxymethyl)-7,8-dihydropterin => 6-Hydroxymethyl-7,8-dihydropterin diphosphate. ATP + 6-(Hydroxymethyl)-7,8-dihydropterin <=> AMP + 6-Hydroxymethyl-7,8-dihydropterin diphosphate (R03503, EC 2.7.6.3). Catalysed by 2-amino-4-hydroxy-6-hydroxymethyldihydropteridine diphosphokinase: CL55_00017510.
(9) From the product of step 7: 6-(Hydroxymethyl)-7,8-dihydropterin => Dihydropteroate. 6-(Hydroxymethyl)-7,8-dihydropterin + 4-Aminobenzoate <=> Dihydropteroate + H2O (R03066, EC 2.5.1.15). Catalysed by dihydropteroate synthase: CL55_00007900.
(10) From the product of step 8: 6-Hydroxymethyl-7,8-dihydropterin diphosphate => Dihydropteroate. 6-Hydroxymethyl-7,8-dihydropterin diphosphate + 4-Aminobenzoate <=> Diphosphate + Dihydropteroate (R03067, EC 2.5.1.15). Catalysed by dihydropteroate synthase: CL55_00007900.
(11) Dihydropteroate => Dihydrofolate. ATP + Dihydropteroate + L-Glutamate <=> ADP + Orthophosphate + Dihydrofolate (R02237, EC 6.3.2.12, 6.3.2.17). Catalysed by dihydrofolate synthase / folylpolyglutamate synthase: CL55_00011070.
(12) Dihydrofolate <=> Tetrahydrofolate. Tetrahydrofolate + NAD+ <=> Dihydrofolate + NADH + H+ (R00936, EC 1.5.1.3). Catalysed by dihydrofolate reductase: CL55_00015470. Alternatively: Tetrahydrofolate + NADP+ <=> Dihydrofolate + NADPH + H+ (R00939, EC 1.5.1.3). Catalysed by dihydrofolate reductase: CL55_00015470.

Pyrimidine ribonucleotide biosynthesis, UMP => UDP/UTP,CDP/CTP (module M00052, complete in this genome):
(1) UMP <=> UDP. ATP + UMP <=> ADP + UDP (R00158, EC 2.7.4.22). Catalysed by uridylate kinase: CL55_00014070.
(2) UDP <=> UTP. ATP + UDP <=> ADP + UTP (R00156, EC 2.7.4.6). Catalysed by nucleoside-diphosphate kinase: CL55_00011910.
(3) UTP => CTP. ATP + UTP + Ammonia <=> ADP + Orthophosphate + CTP (R00571, EC 6.3.4.2). Catalysed by CTP synthase: CL55_00010480. Alternatively: ATP + UTP + L-Glutamine + H2O <=> ADP + Orthophosphate + CTP + L-Glutamate (R00573, EC 6.3.4.2). Catalysed by CTP synthase: CL55_00010480.
(4) CTP <=> CDP. ATP + CDP <=> ADP + CTP (R00570, EC 2.7.4.6). Catalysed by nucleoside-diphosphate kinase: CL55_00011910.

NAD biosynthesis, aspartate => quinolinate => NAD (module M00115, complete in this genome):
(1) L-Aspartate => Iminoaspartate. L-Aspartate + Oxygen <=> Iminoaspartate + Hydrogen peroxide (R00481, EC 1.4.3.16). Catalysed by L-aspartate oxidase: CL55_00007090.
(2) Iminoaspartate => Quinolinate. Quinolinate + 2 H2O + Orthophosphate <=> Iminoaspartate + Glycerone phosphate (R04292, EC 2.5.1.72). Catalysed by quinolinate synthase: CL55_00007110.
(3) Quinolinate => Nicotinate D-ribonucleotide. Nicotinate D-ribonucleotide + Diphosphate + CO2 <=> Quinolinate + 5-Phospho-alpha-D-ribose 1-diphosphate (R03348, EC 2.4.2.19). Catalysed by nicotinate-nucleotide pyrophosphorylase (carboxylating): CL55_00007100.
(4) Nicotinate D-ribonucleotide => Deamino-NAD+. ATP + Nicotinate D-ribonucleotide <=> Diphosphate + Deamino-NAD+ (R03005, EC 2.7.7.18). Catalysed by nicotinate-nucleotide adenylyltransferase: CL55_00005300.
(5) Deamino-NAD+ => NAD+. ATP + Deamino-NAD+ + L-Glutamine + H2O <=> AMP + Diphosphate + NAD+ + L-Glutamate (R00257, EC 6.3.5.1). Catalysed by NAD+ synthase (glutamine-hydrolysing): CL55_00005950.

Coenzyme A biosynthesis, pantothenate => CoA (module M00120, complete in this genome):
(1) Pantothenate => D-4'-Phosphopantothenate. ATP + Pantothenate <=> ADP + D-4'-Phosphopantothenate (R03018, EC 2.7.1.33). Catalysed by type III pantothenate kinase: CL55_00019530.
(2) D-4'-Phosphopantothenate => (R)-4'-Phosphopantothenoyl-L-cysteine. CTP + D-4'-Phosphopantothenate + L-Cysteine <=> CMP + Diphosphate + (R)-4'-Phosphopantothenoyl-L-cysteine (R04231, EC 6.3.2.5). Catalysed by phosphopantothenoylcysteine decarboxylase / phosphopantothenate---cysteine ligase: CL55_00017320.
(3) (R)-4'-Phosphopantothenoyl-L-cysteine => Pantetheine 4'-phosphate. (R)-4'-Phosphopantothenoyl-L-cysteine <=> Pantetheine 4'-phosphate + CO2 (R03269, EC 4.1.1.36). Catalysed by phosphopantothenoylcysteine decarboxylase / phosphopantothenate---cysteine ligase: CL55_00017320.
(4) Pantetheine 4'-phosphate => Dephospho-CoA. ATP + Pantetheine 4'-phosphate <=> Diphosphate + Dephospho-CoA (R03035, EC 2.7.7.3). Catalysed by pantetheine-phosphate adenylyltransferase: CL55_00019090.
(5) Dephospho-CoA => CoA. ATP + Dephospho-CoA <=> ADP + CoA (R00130, EC 2.7.1.24). Catalysed by dephospho-CoA kinase: CL55_00001870.

Biotin biosynthesis, pimeloyl-ACP/CoA => biotin (module M00123, complete in this genome):
(1) Pimeloyl-[acyl-carrier protein] => 8-Amino-7-oxononanoate. Pimeloyl-[acyl-carrier protein] + L-Alanine <=> 8-Amino-7-oxononanoate + Acyl-carrier protein + CO2 (R10124, EC 2.3.1.47). Catalysed by 8-amino-7-oxononanoate synthase: CL55_00001550.
(2) New starting compound: Pimeloyl-CoA => 8-Amino-7-oxononanoate. Pimeloyl-CoA + L-Alanine <=> 8-Amino-7-oxononanoate + CoA + CO2 (R03210, EC 2.3.1.47). Catalysed by 8-amino-7-oxononanoate synthase: CL55_00001550.
(3) 8-Amino-7-oxononanoate => 7,8-Diaminononanoate. S-Adenosyl-L-methionine + 8-Amino-7-oxononanoate <=> S-Adenosyl-4-methylthio-2-oxobutanoate + 7,8-Diaminononanoate (R03231, EC 2.6.1.62). Catalysed by adenosylmethionine---8-amino-7-oxononanoate aminotransferase: CL55_00001560.
(4) 7,8-Diaminononanoate => Dethiobiotin. ATP + 7,8-Diaminononanoate + CO2 <=> ADP + Orthophosphate + Dethiobiotin (R03182, EC 6.3.3.3). Catalysed by dethiobiotin synthetase: CL55_00001540.
(5) Dethiobiotin => Biotin. Dethiobiotin + Sulfur donor + 2 S-Adenosyl-L-methionine + 2 e- + 2 H+ <=> Biotin + 2 L-Methionine + 2 5'-Deoxyadenosine (R01078, EC 2.8.1.6). Catalysed by biotin synthase: CL55_00001570.

Molybdenum cofactor biosynthesis, GTP => molybdenum cofactor (module M00880, complete in this genome):
(1) GTP => (8S)-3',8-Cyclo-7,8-dihydroguanosine 5'-triphosphate. GTP + S-Adenosyl-L-methionine + Reduced acceptor <=> (8S)-3',8-Cyclo-7,8-dihydroguanosine 5'-triphosphate + 5'-Deoxyadenosine + L-Methionine + Acceptor (R09394, EC 4.1.99.22). Catalysed by GTP 3',8-cyclase: CL55_00015340.
(2) (8S)-3',8-Cyclo-7,8-dihydroguanosine 5'-triphosphate => Precursor Z. (8S)-3',8-Cyclo-7,8-dihydroguanosine 5'-triphosphate + H2O <=> Precursor Z + Diphosphate (R11372, EC 4.6.1.17). Catalysed by cyclic pyranopterin monophosphate synthase: CL55_00018060.
(3) Precursor Z => Molybdopterin. Precursor Z + 2 Thiocarboxy-[sulfur-carrier protein] <=> Molybdopterin + 2 Sulfur-carrier protein (R09395, EC 2.8.1.12). Catalysed by molybdopterin synthase catalytic subunit: CL55_00014830.
(4) Molybdopterin => Adenylated molybdopterin. ATP + Molybdopterin <=> Diphosphate + Adenylated molybdopterin (R09726, EC 2.7.7.75). Catalysed by molybdopterin adenylyltransferase: CL55_00015510.
(5) Adenylated molybdopterin => Molybdoenzyme molybdenum cofactor. Adenylated molybdopterin + Molybdate <=> Molybdoenzyme molybdenum cofactor + AMP + H2O (R09735, EC 2.10.1.1). Catalysed by molybdopterin molybdotransferase: CL55_00014850, CL55_00015360.

Adenine ribonucleotide biosynthesis, IMP => ADP,ATP (module M00049, complete in this genome):
(1) IMP => N6-(1,2-Dicarboxyethyl)-AMP. GTP + IMP + L-Aspartate <=> GDP + Orthophosphate + N6-(1,2-Dicarboxyethyl)-AMP (R01135, EC 6.3.4.4). Catalysed by adenylosuccinate synthase: CL55_00011790.
(2) N6-(1,2-Dicarboxyethyl)-AMP => AMP. N6-(1,2-Dicarboxyethyl)-AMP <=> Fumarate + AMP (R01083, EC 4.3.2.2). Catalysed by adenylosuccinate lyase: CL55_00017790.
(3) AMP => ADP. ATP + AMP <=> 2 ADP (R00127, EC 2.7.4.3). Catalysed by adenylate kinase: CL55_00002920.
(4) ADP => ATP. ATP + NDP <=> ADP + Nucleoside triphosphate (R00331, EC 2.7.4.6). Catalysed by nucleoside-diphosphate kinase: CL55_00011910.

Lipoic acid biosynthesis, plants and bacteria, octanoyl-ACP => dihydrolipoyl-E2/H (module M00881, complete in this genome):
(1) Octanoyl-[acp] => [Lipoyl-carrier protein E2]-N6-octanoyl-L-lysine. Octanoyl-[acp] + Lipoyl-carrier protein E2 <=> [Lipoyl-carrier protein E2]-N6-octanoyl-L-lysine + Acyl-carrier protein (R12427, EC 2.3.1.181). Catalysed by lipoyl(octanoyl) transferase: CL55_00019470.
(2) [Lipoyl-carrier protein E2]-N6-octanoyl-L-lysine => Enzyme N6-(dihydrolipoyl)lysine. [Lipoyl-carrier protein E2]-N6-octanoyl-L-lysine + [Fe-S] cluster scaffold protein carrying a [4Fe-4S]2+ cluster + 2 S-Adenosyl-L-methionine + 2 Reduced [2Fe-2S] ferredoxin + 8 H+ <=> Enzyme N6-(dihydrolipoyl)lysine + [Fe-S] cluster scaffold protein + 2 Hydrogen sulfide + 4 Fe2+ + 2 L-Methionine + 2 5'-Deoxyadenosine + 2 Oxidized [2Fe-2S] ferredoxin (R12423, EC 2.8.1.8). Catalysed by lipoyl synthase: CL55_00019460.
(3) From the substrate of step 1: Octanoyl-[acp] => [Glycine cleavage system H]-N6-octanoyl-L-lysine. Octanoyl-[acp] + Glycine cleavage system H <=> [Glycine cleavage system H]-N6-octanoyl-L-lysine + Acyl-carrier protein (R12428, EC 2.3.1.181). Catalysed by lipoyl(octanoyl) transferase: CL55_00019470.
(4) [Glycine cleavage system H]-N6-octanoyl-L-lysine => Dihydrolipoylprotein. [Glycine cleavage system H]-N6-octanoyl-L-lysine + [Fe-S] cluster scaffold protein carrying a [4Fe-4S]2+ cluster + 2 S-Adenosyl-L-methionine + 2 Reduced [2Fe-2S] ferredoxin + 8 H+ <=> Dihydrolipoylprotein + [Fe-S] cluster scaffold protein + 2 Hydrogen sulfide + 4 Fe2+ + 2 L-Methionine + 2 5'-Deoxyadenosine + 2 Oxidized [2Fe-2S] ferredoxin (R12424, EC 2.8.1.8). Catalysed by lipoyl synthase: CL55_00019460.

Glutathione biosynthesis, glutamate => glutathione (module M00118, complete in this genome):
(1) L-Glutamate => gamma-L-Glutamyl-L-cysteine. ATP + L-Glutamate + L-Cysteine <=> ADP + Orthophosphate + gamma-L-Glutamyl-L-cysteine (R00894, EC 6.3.2.2). Catalysed by glutamate---cysteine ligase: CL55_00019400.
(2) gamma-L-Glutamyl-L-cysteine => Glutathione. ATP + gamma-L-Glutamyl-L-cysteine + Glycine <=> ADP + Orthophosphate + Glutathione (R00497, EC 6.3.2.3). Catalysed by glutathione synthase: CL55_00019390.

Pimeloyl-ACP biosynthesis, BioC-BioH pathway, malonyl-ACP => pimeloyl-ACP (module M00572, partly present):
(1) Malonyl-[acyl-carrier protein] => Malonyl-[acp] methyl ester. S-Adenosyl-L-methionine + Malonyl-[acyl-carrier protein] <=> S-Adenosyl-L-homocysteine + Malonyl-[acp] methyl ester (R09543, EC 2.1.1.197). Catalysed by malonyl-CoA O-methyltransferase: CL55_00019260.
(2) Malonyl-[acp] methyl ester => 3-Ketoglutaryl-[acp] methyl ester. Malonyl-[acp] methyl ester + Malonyl-[acyl-carrier protein] <=> 3-Ketoglutaryl-[acp] methyl ester + CO2 + Acyl-carrier protein (R10115, EC 2.3.1.179). Catalysed by 3-oxoacyl-[acyl-carrier-protein] synthase II: CL55_00015200.
(3) 3-Ketoglutaryl-[acp] methyl ester => 3-Hydroxyglutaryl-[acp] methyl ester. 3-Ketoglutaryl-[acp] methyl ester + NADPH + H+ <=> 3-Hydroxyglutaryl-[acp] methyl ester + NADP+ (R10116, EC 1.1.1.100). Catalysed by 3-oxoacyl-[acyl-carrier protein] reductase: CL55_00002190, CL55_00003400, CL55_00003430, CL55_00007360, CL55_00015220, CL55_00016720.
(4) 3-Hydroxyglutaryl-[acp] methyl ester => Enoylglutaryl-[acp] methyl ester. 3-Hydroxyglutaryl-[acp] methyl ester <=> Enoylglutaryl-[acp] methyl ester + H2O (R10117, EC 4.2.1.59). Catalysed by 3-hydroxyacyl-[acyl-carrier-protein] dehydratase: CL55_00013980.
(5) Enoylglutaryl-[acp] methyl ester => Glutaryl-[acp] methyl ester. Enoylglutaryl-[acp] methyl ester + NADPH + H+ <=> Glutaryl-[acp] methyl ester + NADP+ (R10118, EC 1.3.1.10). Catalysed by enoyl-[acyl-carrier protein] reductase I: CL55_00006460.
(6) Glutaryl-[acp] methyl ester => 3-Ketopimeloyl-[acp] methyl ester. Glutaryl-[acp] methyl ester + Malonyl-[acyl-carrier protein] <=> 3-Ketopimeloyl-[acp] methyl ester + CO2 + Acyl-carrier protein (R10119, EC 2.3.1.179). Catalysed by 3-oxoacyl-[acyl-carrier-protein] synthase II: CL55_00015200.
(7) 3-Ketopimeloyl-[acp] methyl ester => 3-Hydroxypimeloyl-[acp] methyl ester. 3-Ketopimeloyl-[acp] methyl ester + NADPH + H+ <=> 3-Hydroxypimeloyl-[acp] methyl ester + NADP+ (R10120, EC 1.1.1.100). Catalysed by 3-oxoacyl-[acyl-carrier protein] reductase: CL55_00002190, CL55_00003400, CL55_00003430, CL55_00007360, CL55_00015220, CL55_00016720.
(8) 3-Hydroxypimeloyl-[acp] methyl ester => Enoylpimeloyl-[acp] methyl ester. 3-Hydroxypimeloyl-[acp] methyl ester <=> Enoylpimeloyl-[acp] methyl ester + H2O (R10121, EC 4.2.1.59). Catalysed by 3-hydroxyacyl-[acyl-carrier-protein] dehydratase: CL55_00013980.
(9) Enoylpimeloyl-[acp] methyl ester => Pimeloyl-[acyl-carrier protein] methyl ester. Enoylpimeloyl-[acp] methyl ester + NADPH + H+ <=> Pimeloyl-[acyl-carrier protein] methyl ester + NADP+ (R10122, EC 1.3.1.10). Catalysed by enoyl-[acyl-carrier protein] reductase I: CL55_00006460.
(10) Pimeloyl-[acyl-carrier protein] methyl ester => Pimeloyl-[acyl-carrier protein]. Reaction R09725. No gene is listed for this step.

Riboflavin biosynthesis, plants and bacteria, GTP => riboflavin/FMN/FAD (module M00125, partly present):
(1) GTP => 2,5-Diamino-6-(5-phospho-D-ribosylamino)pyrimidin-4(3H)-one. GTP + 4 H2O <=> Formate + 2,5-Diamino-6-(5-phospho-D-ribosylamino)pyrimidin-4(3H)-one + 2 Orthophosphate (R00425, EC 3.5.4.25). Catalysed by 3,4-dihydroxy 2-butanone 4-phosphate synthase / GTP cyclohydrolase II: CL55_00002760.
(2) 2,5-Diamino-6-(5-phospho-D-ribosylamino)pyrimidin-4(3H)-one => 5-Amino-6-(5'-phosphoribosylamino)uracil. 2,5-Diamino-6-(5-phospho-D-ribosylamino)pyrimidin-4(3H)-one + H2O <=> 5-Amino-6-(5'-phosphoribosylamino)uracil + Ammonia (R03459, EC 3.5.4.26). Catalysed by diaminohydroxyphosphoribosylaminopyrimidine deaminase / 5-amino-6-(5-phosphoribosylamino)uracil reductase: CL55_00002800.
(3) 5-Amino-6-(5'-phosphoribosylamino)uracil => 5-Amino-6-(5'-phospho-D-ribitylamino)uracil. 5-Amino-6-(5'-phospho-D-ribitylamino)uracil + NADP+ <=> 5-Amino-6-(5'-phosphoribosylamino)uracil + NADPH + H+ (R03458, EC 1.1.1.193). Catalysed by diaminohydroxyphosphoribosylaminopyrimidine deaminase / 5-amino-6-(5-phosphoribosylamino)uracil reductase: CL55_00002800.
(4) 5-Amino-6-(5'-phospho-D-ribitylamino)uracil => 5-Amino-6-(1-D-ribitylamino)uracil. Reaction R07280. No gene is listed for this step.
(5) New starting compound: D-Ribulose 5-phosphate => L-3,4-Dihydroxybutan-2-one 4-phosphate. D-Ribulose 5-phosphate <=> L-3,4-Dihydroxybutan-2-one 4-phosphate + Formate (R07281, EC 4.1.99.12). Catalysed by 3,4-dihydroxy 2-butanone 4-phosphate synthase / GTP cyclohydrolase II: CL55_00002760.
(6) 5-Amino-6-(1-D-ribitylamino)uracil + L-3,4-Dihydroxybutan-2-one 4-phosphate => 6,7-Dimethyl-8-(D-ribityl)lumazine. 5-Amino-6-(1-D-ribitylamino)uracil + L-3,4-Dihydroxybutan-2-one 4-phosphate <=> 6,7-Dimethyl-8-(D-ribityl)lumazine + 2 H2O + Orthophosphate (R04457, EC 2.5.1.78). Catalysed by 6,7-dimethyl-8-ribityllumazine synthase: CL55_00002750.
(7) 6,7-Dimethyl-8-(D-ribityl)lumazine => Riboflavin. 2 6,7-Dimethyl-8-(D-ribityl)lumazine <=> Riboflavin + 5-Amino-6-(1-D-ribitylamino)uracil (R00066, EC 2.5.1.9). Catalysed by riboflavin synthase: CL55_00002810.
(8) Riboflavin => FMN. ATP + Riboflavin <=> ADP + FMN (R00549, EC 2.7.1.26). Catalysed by riboflavin kinase / FMN adenylyltransferase: CL55_00017290.
(9) FMN => FAD. ATP + FMN <=> Diphosphate + FAD (R00161, EC 2.7.7.2). Catalysed by riboflavin kinase / FMN adenylyltransferase: CL55_00017290.

Ubiquinone biosynthesis, prokaryotes, chorismate (+ polyprenyl-PP) => ubiquinol (module M00117, partly present):
(1) Chorismate <=> 4-Hydroxybenzoate. 4-Hydroxybenzoate + Pyruvate <=> Chorismate (R01302, EC 4.1.3.40). Catalysed by chorismate lyase: CL55_00005660.
(2) 4-Hydroxybenzoate + all-trans-Polyprenyl diphosphate => 4-Hydroxy-3-polyprenylbenzoate. all-trans-Polyprenyl diphosphate + 4-Hydroxybenzoate <=> 4-Hydroxy-3-polyprenylbenzoate + Diphosphate (R05000, EC 2.5.1.39). Catalysed by 4-hydroxybenzoate polyprenyltransferase: CL55_00017710.
(3) 4-Hydroxy-3-polyprenylbenzoate => 2-Polyprenylphenol. Reaction R04985. No gene is listed for this step.
(4) 2-Polyprenylphenol => 2-Polyprenyl-6-hydroxyphenol. 2-Polyprenylphenol + NADPH + H+ + Oxygen <=> 2-Polyprenyl-6-hydroxyphenol + NADP+ + H2O (R08768, EC 1.14.13.240). Catalysed by 2-polyprenylphenol 6-hydroxylase: CL55_00001410.
(5) 2-Polyprenyl-6-hydroxyphenol => 2-Polyprenyl-6-methoxyphenol. 2-Polyprenyl-6-hydroxyphenol + S-Adenosyl-L-methionine <=> 2-Polyprenyl-6-methoxyphenol + S-Adenosyl-L-homocysteine (R08769, EC 2.1.1.222). Catalysed by 2-polyprenyl-6-hydroxyphenyl methylase / 3-demethylubiquinone-9 3-methyltransferase: CL55_00015880.
(6) 2-Polyprenyl-6-methoxyphenol => 2-Methoxy-6-all-trans-polyprenyl-1,4-benzoquinol. 2-Polyprenyl-6-methoxyphenol + Oxygen <=> 2-Methoxy-6-all-trans-polyprenyl-1,4-benzoquinol + H2O (R12658, EC 1.14.13.-). Catalysed by 2-octaprenyl-6-methoxyphenol hydroxylase: CL55_00018590.
(7) 2-Methoxy-6-all-trans-polyprenyl-1,4-benzoquinol => 5-Methoxy-2-methyl-3-(all-trans-polyprenyl)benzene-1,4-diol. S-Adenosyl-L-methionine + 2-Methoxy-6-all-trans-polyprenyl-1,4-benzoquinol <=> S-Adenosyl-L-homocysteine + 5-Methoxy-2-methyl-3-(all-trans-polyprenyl)benzene-1,4-diol (R09737, EC 2.1.1.201). Catalysed by demethylmenaquinone methyltransferase / 2-methoxy-6-polyprenyl-1,4-benzoquinol methylase: CL55_00018820.
(8) 5-Methoxy-2-methyl-3-(all-trans-polyprenyl)benzene-1,4-diol => 3-Demethylubiquinol. 5-Methoxy-2-methyl-3-(all-trans-polyprenyl)benzene-1,4-diol + Reduced acceptor + Oxygen <=> 3-Demethylubiquinol + Acceptor + H2O (R12067, EC 1.14.99.60). Catalysed by 3-demethoxyubiquinol 3-hydroxylase: CL55_00001580, CL55_00008390.
(9) 3-Demethylubiquinol => Ubiquinol. S-Adenosyl-L-methionine + 3-Demethylubiquinol <=> S-Adenosyl-L-homocysteine + Ubiquinol (R12657, EC 2.1.1.64). Catalysed by 2-polyprenyl-6-hydroxyphenyl methylase / 3-demethylubiquinone-9 3-methyltransferase: CL55_00015880.

De novo pyrimidine biosynthesis, glutamine (+ PRPP) => UMP (module M00051, partly present):
(1) L-Glutamine => Carbamoyl phosphate. 2 ATP + L-Glutamine + HCO3- + H2O <=> 2 ADP + Orthophosphate + L-Glutamate + Carbamoyl phosphate (R00575, EC 6.3.5.5). Catalysed by carbamoyl-phosphate synthase large subunit: CL55_00007840; carbamoyl-phosphate synthase small subunit: CL55_00007830.
(2) Carbamoyl phosphate => N-Carbamoyl-L-aspartate. Carbamoyl phosphate + L-Aspartate <=> Orthophosphate + N-Carbamoyl-L-aspartate (R01397, EC 2.1.3.2). Catalysed by aspartate carbamoyltransferase catalytic subunit: CL55_00002510.
(3) N-Carbamoyl-L-aspartate => (S)-Dihydroorotate. (S)-Dihydroorotate + H2O <=> N-Carbamoyl-L-aspartate (R01993, EC 3.5.2.3). Catalysed by dihydroorotase: CL55_00018730.
(4) (S)-Dihydroorotate => Orotate. (S)-Dihydroorotate + Quinone <=> Orotate + Hydroquinone (R01868, EC 1.3.5.2). Catalysed by dihydroorotate dehydrogenase: CL55_00011410.
(5) Orotate + 5-Phospho-alpha-D-ribose 1-diphosphate => Orotidine 5'-phosphate. Orotidine 5'-phosphate + Diphosphate <=> Orotate + 5-Phospho-alpha-D-ribose 1-diphosphate (R01870, EC 2.4.2.10). Catalysed by orotate phosphoribosyltransferase: CL55_00019920.
(6) Orotidine 5'-phosphate => UMP. Orotidine 5'-phosphate <=> UMP + CO2 (R00965, EC 4.1.1.23). Catalysed by orotidine-5'-phosphate decarboxylase: CL55_00002240.

Thiamine biosynthesis, prokaryotes, AIR (+ DXP/glycine) => TMP/TPP (module M00895, partly present):
(1) Sulfur-carrier protein => Adenylyl-[sulfur-carrier protein]. Reaction R07459. No gene is listed for this step.
(2) Adenylyl-[sulfur-carrier protein] => Thiocarboxy-[sulfur-carrier protein]. Reaction R07461. No gene is listed for this step.
(3) New starting compound: Glycine => Iminoglycine. Glycine + Oxygen <=> Iminoglycine + Hydrogen peroxide (R07463, EC 1.4.3.19). Catalysed by glycine oxidase: CL55_00010000.
(4) 1-Deoxy-D-xylulose 5-phosphate + Iminoglycine + Thiocarboxy-[sulfur-carrier protein] => 2-[(2R,5Z)-2-Carboxy-4-methylthiazol-5(2H)-ylidene]ethyl phosphate. 1-Deoxy-D-xylulose 5-phosphate + Iminoglycine + Thiocarboxy-[sulfur-carrier protein] <=> 2-[(2R,5Z)-2-Carboxy-4-methylthiazol-5(2H)-ylidene]ethyl phosphate + Sulfur-carrier protein + 2 H2O (R10247, EC 2.8.1.10). Catalysed by thiazole synthase: CL55_00009980.
(5) 2-[(2R,5Z)-2-Carboxy-4-methylthiazol-5(2H)-ylidene]ethyl phosphate => 2-(2-Carboxy-4-methylthiazol-5-yl)ethyl phosphate. Reaction R09977. No gene is listed for this step.
(6) New starting compound: Aminoimidazole ribotide => 4-Amino-2-methyl-5-(phosphooxymethyl)pyrimidine. Aminoimidazole ribotide + S-Adenosyl-L-methionine <=> 4-Amino-2-methyl-5-(phosphooxymethyl)pyrimidine + 5'-Deoxyadenosine + L-Methionine + Formate + CO (R03472, EC 4.1.99.17). Catalysed by phosphomethylpyrimidine synthase: CL55_00010010.
(7) 4-Amino-2-methyl-5-(phosphooxymethyl)pyrimidine => 4-Amino-5-hydroxymethyl-2-methylpyrimidine diphosphate. ATP + 4-Amino-2-methyl-5-(phosphooxymethyl)pyrimidine <=> ADP + 4-Amino-5-hydroxymethyl-2-methylpyrimidine diphosphate (R04509, EC 2.7.4.7). Catalysed by hydroxymethylpyrimidine/phosphomethylpyrimidine kinase: CL55_00009960.
(8) 4-Amino-5-hydroxymethyl-2-methylpyrimidine diphosphate + 2-(2-Carboxy-4-methylthiazol-5-yl)ethyl phosphate => Thiamin monophosphate. 4-Amino-5-hydroxymethyl-2-methylpyrimidine diphosphate + 2-(2-Carboxy-4-methylthiazol-5-yl)ethyl phosphate <=> Thiamin monophosphate + Diphosphate + CO2 (R10712, EC 2.5.1.3). Catalysed by thiamine-phosphate pyrophosphorylase: CL55_00009970.
(9) Thiamin monophosphate => Thiamin diphosphate. ATP + Thiamin monophosphate <=> ADP + Thiamin diphosphate (R00617, EC 2.7.4.16). Catalysed by thiamine-monophosphate kinase: CL55_00002280.

Pyridoxal phosphate biosynthesis, erythrose-4P => pyridoxal-P (module M00124, partly present):
(1) D-Erythrose 4-phosphate <=> 4-Phospho-D-erythronate. Reaction R01825. No gene is listed for this step.
(2) 4-Phospho-D-erythronate <=> 2-Oxo-3-hydroxy-4-phosphobutanoate. Reaction R04210. No gene is listed for this step.
(3) 2-Oxo-3-hydroxy-4-phosphobutanoate <=> O-Phospho-4-hydroxy-L-threonine. O-Phospho-4-hydroxy-L-threonine + 2-Oxoglutarate <=> 2-Oxo-3-hydroxy-4-phosphobutanoate + L-Glutamate (R05085, EC 2.6.1.52). Catalysed by phosphoserine aminotransferase: CL55_00015850.
(4) O-Phospho-4-hydroxy-L-threonine => 2-Amino-3-oxo-4-phosphonooxybutyrate. O-Phospho-4-hydroxy-L-threonine + NAD+ <=> 2-Amino-3-oxo-4-phosphonooxybutyrate + NADH + H+ (R05681, EC 1.1.1.262). Catalysed by 4-hydroxythreonine-4-phosphate dehydrogenase: CL55_00018530.
(5) 2-Amino-3-oxo-4-phosphonooxybutyrate => 3-Amino-2-oxopropyl phosphate. 2-Amino-3-oxo-4-phosphonooxybutyrate <=> 3-Amino-2-oxopropyl phosphate + CO2 (R07406, EC 1.1.1.262). Catalysed by 4-hydroxythreonine-4-phosphate dehydrogenase: CL55_00018530.
(6) 3-Amino-2-oxopropyl phosphate => Pyridoxine phosphate. 3-Amino-2-oxopropyl phosphate + 1-Deoxy-D-xylulose 5-phosphate <=> Pyridoxine phosphate + Orthophosphate + 2 H2O (R05838, EC 2.6.99.2). Catalysed by pyridoxine 5-phosphate synthase: CL55_00015130.
(7) Pyridoxine phosphate => Pyridoxal phosphate. Pyridoxine phosphate + Oxygen <=> Hydrogen peroxide + Pyridoxal phosphate (R00278, EC 1.4.3.5). Catalysed by pyridoxamine 5'-phosphate oxidase: CL55_00005710.

Pantothenate biosynthesis, valine/L-aspartate => pantothenate (module M00119, partly present):
(1) L-Valine <=> 3-Methyl-2-oxobutanoic acid. L-Valine + 2-Oxoglutarate <=> 3-Methyl-2-oxobutanoic acid + L-Glutamate (R01214, EC 2.6.1.42). Catalysed by branched-chain amino acid aminotransferase: CL55_00018000.
(2) 3-Methyl-2-oxobutanoic acid => 2-Dehydropantoate. 5,10-Methylenetetrahydrofolate + 3-Methyl-2-oxobutanoic acid + H2O <=> Tetrahydrofolate + 2-Dehydropantoate (R01226, EC 2.1.2.11). Catalysed by 3-methyl-2-oxobutanoate hydroxymethyltransferase: CL55_00017520.
(3) 2-Dehydropantoate => (R)-Pantoate. (R)-Pantoate + NADP+ <=> 2-Dehydropantoate + NADPH + H+ (R02472, EC 1.1.1.169). Catalysed by 2-dehydropantoate 2-reductase: CL55_00001950, CL55_00015430, CL55_00018310.
(4) New starting compound: L-Aspartate => beta-Alanine. Reaction R00489. No gene is listed for this step.
(5) (R)-Pantoate + beta-Alanine => Pantothenate. ATP + (R)-Pantoate + beta-Alanine <=> AMP + Diphosphate + Pantothenate (R02473, EC 6.3.2.1). Catalysed by pantoate--beta-alanine ligase: CL55_00005540.

C1-unit interconversion, prokaryotes (module M00140, partly present):
(1) Tetrahydrofolate => 5,10-Methylenetetrahydrofolate. 5,10-Methylenetetrahydrofolate + Glycine + H2O <=> Tetrahydrofolate + L-Serine (R00945, EC 2.1.2.1). Catalysed by glycine hydroxymethyltransferase: CL55_00002890.
(2) 5,10-Methylenetetrahydrofolate <=> 5,10-Methenyltetrahydrofolate. 5,10-Methylenetetrahydrofolate + NADP+ <=> 5,10-Methenyltetrahydrofolate + NADPH (R01220, EC 1.5.1.5). Catalysed by methylenetetrahydrofolate dehydrogenase (NADP+) / methenyltetrahydrofolate cyclohydrolase: CL55_00011510.
(3) 5,10-Methenyltetrahydrofolate <=> 10-Formyltetrahydrofolate. 5,10-Methenyltetrahydrofolate + H2O <=> 10-Formyltetrahydrofolate + H+ (R01655, EC 3.5.4.9). Catalysed by methylenetetrahydrofolate dehydrogenase (NADP+) / methenyltetrahydrofolate cyclohydrolase: CL55_00011510.
(4) 10-Formyltetrahydrofolate => Tetrahydrofolate. Reaction R00943. No gene is listed for this step.

Further reactions:
  Uroporphyrinogen III => Precorrin 2. 2 S-Adenosyl-L-methionine + Uroporphyrinogen III <=> 2 S-Adenosyl-L-homocysteine + Precorrin 2 (R03194, EC 2.1.1.107). Catalysed by uroporphyrin-III C-methyltransferase: CL55_00003510.
  Sirohydrochlorin => Cobalt-sirohydrochlorin. Sirohydrochlorin + Cobalt ion <=> Cobalt-sirohydrochlorin + 2 H+ (R05807, EC 4.99.1.3). Catalysed by sirohydrochlorin cobaltochelatase: CL55_00003500.
  Demethylmenaquinol => Menaquinol. Demethylmenaquinol + S-Adenosyl-L-methionine <=> Menaquinol + S-Adenosyl-L-homocysteine (R09736, EC 2.1.1.163). Catalysed by demethylmenaquinone methyltransferase / 2-methoxy-6-polyprenyl-1,4-benzoquinol methylase: CL55_00018820.
  Cob(II)yrinate a,c diamide => Adenosyl cobyrinate a,c diamide. 2 ATP + 2 Cob(II)yrinate a,c diamide + [Reduced NADPH---hemoprotein reductase] <=> 2 Triphosphate + 2 Adenosyl cobyrinate a,c diamide + [Oxidized NADPH---hemoprotein reductase] (R12184, EC 2.5.1.17). Catalysed by cob(I)alamin adenosyltransferase: CL55_00017650.
  Adenosyl cobyrinate hexaamide => Adenosyl cobinamide. ATP + Adenosyl cobyrinate hexaamide + (R)-1-Aminopropan-2-ol <=> ADP + Orthophosphate + Adenosyl cobinamide (R07302, EC 6.3.1.10). Catalysed by adenosylcobinamide-phosphate synthase: CL55_00015550.
  Adenosyl cobyrinate hexaamide => Adenosyl cobinamide phosphate. Adenosyl cobyrinate hexaamide + D-1-Aminopropan-2-ol O-phosphate + ATP <=> Adenosyl cobinamide phosphate + ADP + Orthophosphate (R06529, EC 6.3.1.10). Catalysed by adenosylcobinamide-phosphate synthase: CL55_00015550.
  Coproporphyrin III => Fe-coproporphyrin III. Fe-coproporphyrin III + 2 H+ <=> Coproporphyrin III + Fe2+ (R11329, EC 4.99.1.9). Catalysed by protoporphyrin/coproporphyrin ferrochelatase: CL55_00017560.
  D-Glucose 1-phosphate => UDP-glucose. UTP + D-Glucose 1-phosphate <=> Diphosphate + UDP-glucose (R00289, EC 2.7.7.9). Catalysed by UTP--glucose-1-phosphate uridylyltransferase: CL55_00017120.
  UDP-glucose => UDP-glucuronate. UDP-glucose + H2O + 2 NAD+ <=> UDP-glucuronate + 2 NADH + 2 H+ (R00286, EC 1.1.1.22). Catalysed by UDPglucose 6-dehydrogenase: CL55_00015760.
  Thiamin monophosphate => Thiamine. Thiamin monophosphate + H2O <=> Thiamine + Orthophosphate (R02135, EC 3.1.3.1). Catalysed by alkaline phosphatase: CL55_00008040.
  8-Amino-7-(carboxyamino)nonanoate => Dethiobiotin. 8-Amino-7-(carboxyamino)nonanoate + ATP <=> Dethiobiotin + ADP + Orthophosphate (R12934, EC 6.3.3.3). Catalysed by dethiobiotin synthetase: CL55_00001540.
  Chorismate => 4-Amino-4-deoxychorismate. Chorismate + L-Glutamine <=> 4-Amino-4-deoxychorismate + L-Glutamate (R01716, EC 2.6.1.85). Catalysed by para-aminobenzoate synthetase / 4-amino-4-deoxychorismate lyase: CL55_00011370.
  4-Amino-4-deoxychorismate => 4-Aminobenzoate. 4-Amino-4-deoxychorismate <=> 4-Aminobenzoate + Pyruvate (R05553, EC 4.1.3.38). Catalysed by para-aminobenzoate synthetase / 4-amino-4-deoxychorismate lyase: CL55_00011370.
  Phylloquinone => Phylloquinol. Phylloquinone + NADH + H+ <=> Phylloquinol + NAD+ (R03816, EC 1.6.5.2). Catalysed by NAD(P)H dehydrogenase (quinone): CL55_00009200.
  Heme => Heme O. Heme + H2O + trans,trans-Farnesyl diphosphate <=> Heme O + Diphosphate (R07411, EC 2.5.1.141). Catalysed by heme o synthase: CL55_00019160.
  Heme O => Heme A. Heme O + H2O + 2 Acceptor <=> Heme A + 2 Reduced acceptor (R07412, EC 1.17.99.9). Catalysed by heme a synthase: CL55_00019170.
  GTP => 7,8-Dihydroneopterin 3'-triphosphate. GTP + H2O <=> 7,8-Dihydroneopterin 3'-triphosphate + Formate (R00424, EC 3.5.4.16). Catalysed by GTP cyclohydrolase IA: CL55_00003040, CL55_00006090; GTP cyclohydrolase IB: CL55_00016980.
  7,8-Dihydroneopterin 3'-triphosphate => 6-Pyruvoyltetrahydropterin. 7,8-Dihydroneopterin 3'-triphosphate <=> 6-Pyruvoyltetrahydropterin + Triphosphate (R04286, EC 4.2.3.12). Catalysed by 6-pyruvoyltetrahydropterin/6-carboxytetrahydropterin synthase: CL55_00013730.
  4-Methyl-5-(2-phosphooxyethyl)thiazole + 4-Amino-5-hydroxymethyl-2-methylpyrimidine diphosphate => Thiamin monophosphate. 4-Amino-5-hydroxymethyl-2-methylpyrimidine diphosphate + 4-Methyl-5-(2-phosphooxyethyl)thiazole <=> Diphosphate + Thiamin monophosphate (R03223, EC 2.5.1.3). Catalysed by thiamine-phosphate pyrophosphorylase: CL55_00009970.
  Menaquinone => Menaquinol. Menaquinone + H+ + NADH <=> Menaquinol + NAD+ (R02964, EC 1.6.5.2). Catalysed by NAD(P)H dehydrogenase (quinone): CL55_00009200.
  NAD+ => NADP+. ATP + NAD+ <=> ADP + NADP+ (R00104, EC 2.7.1.23). Catalysed by NAD+ kinase: CL55_00017580.
  Dihydrofolate <=> Folate. Dihydrofolate + NAD+ <=> Folate + NADH + H+ (R02235, EC 1.5.1.3). Catalysed by dihydrofolate reductase: CL55_00015470.
  Folate => Tetrahydrofolate. Tetrahydrofolate + 2 NAD+ <=> Folate + 2 NADH + 2 H+ (R00937, EC 1.5.1.3). Catalysed by dihydrofolate reductase: CL55_00015470.
  Tetrahydrofolate <=> THF-L-glutamate. ATP + Tetrahydrofolate + L-Glutamate <=> ADP + Orthophosphate + THF-L-glutamate (R00942, EC 6.3.2.17). Catalysed by dihydrofolate synthase / folylpolyglutamate synthase: CL55_00011070.
  Folate => Tetrahydrofolate. Tetrahydrofolate + 2 NADP+ <=> Folate + 2 NADPH + 2 H+ (R00940, EC 1.5.1.3). Catalysed by dihydrofolate reductase: CL55_00015470.
  Dihydrofolate <=> Folate. Dihydrofolate + NADP+ <=> Folate + NADPH + H+ (R02236, EC 1.5.1.3). Catalysed by dihydrofolate reductase: CL55_00015470.
  4-Amino-5-hydroxymethyl-2-methylpyrimidine => 4-Amino-2-methyl-5-(phosphooxymethyl)pyrimidine. ATP + 4-Amino-5-hydroxymethyl-2-methylpyrimidine <=> ADP + 4-Amino-2-methyl-5-(phosphooxymethyl)pyrimidine (R03471, EC 2.7.1.49). Catalysed by hydroxymethylpyrimidine/phosphomethylpyrimidine kinase: CL55_00009960.
  Enzyme N6-(dihydrolipoyl)lysine <=> Enzyme N6-(lipoyl)lysine. Enzyme N6-(dihydrolipoyl)lysine + NAD+ <=> Enzyme N6-(lipoyl)lysine + NADH + H+ (R07618, EC 1.8.1.4). Catalysed by dihydrolipoyl dehydrogenase: CL55_00009590, CL55_00011460.
  L-Methionine => S-Adenosyl-L-methionine. Orthophosphate + Diphosphate + S-Adenosyl-L-methionine <=> ATP + L-Methionine + H2O (R00177, EC 2.5.1.6). Catalysed by S-adenosylmethionine synthetase: CL55_00019880.
  Cob(I)alamin => Cobamide coenzyme. ATP + Cob(I)alamin <=> Triphosphate + Cobamide coenzyme (R01492, EC 2.5.1.17). Catalysed by cob(I)alamin adenosyltransferase: CL55_00017650.
  L-Cysteine => [Enzyme]-S-sulfanylcysteine. [Enzyme]-cysteine + L-Cysteine <=> [Enzyme]-S-sulfanylcysteine + L-Alanine (R07460, EC 2.8.1.7). Catalysed by cysteine desulfurase: CL55_00014600.
  7,8-Dihydrobiopterin => Tetrahydrobiopterin. Tetrahydrobiopterin + NADP+ <=> 7,8-Dihydrobiopterin + NADPH + H+ (R11765, EC 1.5.1.3). Catalysed by dihydrofolate reductase: CL55_00015470.
  THF-polyglutamate <=> THF-polyglutamate. ATP + THF-polyglutamate(n) + L-Glutamate <=> ADP + Orthophosphate + THF-polyglutamate(n+1) (R04241, EC 6.3.2.17). Catalysed by dihydrofolate synthase / folylpolyglutamate synthase: CL55_00011070.

Modules complete in this genome:
  Tetrahydrofolate biosynthesis, GTP => THF (M00126)
  Adenine ribonucleotide biosynthesis, IMP => ADP,ATP (M00049)
  Pyrimidine ribonucleotide biosynthesis, UMP => UDP/UTP,CDP/CTP (M00052)
  NAD biosynthesis, aspartate => quinolinate => NAD (M00115)
  Glutathione biosynthesis, glutamate => glutathione (M00118)
  Coenzyme A biosynthesis, pantothenate => CoA (M00120)
  Heme biosynthesis, plants and bacteria, glutamate => heme (M00121)
  Biotin biosynthesis, pimeloyl-ACP/CoA => biotin (M00123)
  Lipoic acid biosynthesis, plants and bacteria, octanoyl-ACP => dihydrolipoyl-E2/H (M00881)
  Molybdenum cofactor biosynthesis, GTP => molybdenum cofactor (M00880)
